Pathway: Sulfur metabolism - Polynucleobacter sp. TUM22923
KEGG pathway polt00920
Organism: Polynucleobacter sp. TUM22923 (Prokaryotes > Bacteria > Betaproteobacteria > Polynucleobacter)
The steps and any description are KEGG's general ones. This genome's genes are matched to them by orthology.
Only part of this genome's gene assignments is listed here.
Class: Metabolism > Energy metabolism

## Reactions
  Sulfate <=> Adenylyl sulfate. ATP + Sulfate <=> Diphosphate + Adenylyl sulfate (R00529, EC 2.7.7.4). Catalysed by sulfate adenylyltransferase subunit 1: cysN (TUM22923_14360); sulfate adenylyltransferase subunit 2: cysD-2 (TUM22923_14370).
  3'-Phosphoadenylyl sulfate => Sulfite. Thioredoxin + 3'-Phosphoadenylyl sulfate <=> Thioredoxin disulfide + Sulfite + Adenosine 3',5'-bisphosphate (R02021, EC 1.8.4.8). Catalysed by phosphoadenosine phosphosulfate reductase: TUM22923_14380.
  Sulfite <=> Hydrogen sulfide. Hydrogen sulfide + 3 NADP+ + 3 H2O <=> Sulfite + 3 NADPH + 3 H+ (R00858, EC 1.8.1.2). Catalysed by sulfite reductase (NADPH) hemoprotein beta-component: cysI (TUM22923_14350).
  L-Serine => O-Acetyl-L-serine. L-Serine + Acetyl-CoA <=> O-Acetyl-L-serine + CoA (R00586, EC 2.3.1.30). Catalysed by serine O-acetyltransferase: cysE (TUM22923_07510).
  Thiosulfate => Sulfate. Thiosulfate + 5 H2O + 8 Ferricytochrome c <=> 2 Sulfate + 8 Ferrocytochrome c + 10 H+ (R10151). Catalysed by L-cysteine S-thiosulfotransferase: TUM22923_05550; sulfane dehydrogenase subunit SoxC: soxC (TUM22923_08730).
  Hydrogen sulfide => Sulfur. Hydrogen sulfide + 2 Ferricytochrome c <=> Sulfur + 2 Ferrocytochrome c + 2 H+ (R09499, EC 1.8.2.3). Catalysed by sulfide dehydrogenase [flavocytochrome c] flavoprotein chain: fccB-2 (TUM22923_05160).
  O-Succinyl-L-homoserine + Hydrogen sulfide => Succinate + L-Homocysteine. O-Succinyl-L-homoserine + Hydrogen sulfide <=> L-Homocysteine + Succinate (R01288, EC 2.5.1.-). Catalysed by O-succinylhomoserine sulfhydrylase: metZ (TUM22923_08780).
  L-Homoserine => O-Succinyl-L-homoserine. Succinyl-CoA + L-Homoserine <=> CoA + O-Succinyl-L-homoserine (R01777, EC 2.3.1.46). Catalysed by homoserine O-acetyltransferase/O-succinyltransferase: metX (TUM22923_17510).

## Modules complete in this genome
  Sulfur oxidation, SOX system, thiosulfate => sulfate (M00595)
